One subsystem of Path2Models BMID000000141689, a genome-scale metabolic model of Campylobacter jejuni subsp. jejuni serotype O:2 (strain NCTC 11168): 3 reactions and 3 genes.
The model assigns no subsystems; reactions are grouped by the KEGG pathway of their KEGG reaction, so a group may be only a fragment of its pathway. Arrows are two-way because the pipeline did not curate directions.

- H2O + L-saccharopine + NAD(+) <-> H(+) + NADH(2-) + 2-oxoglutarate + L-lysinium(1+) in the intracellular. N6-(L-1,3-Dicarboxypropyl)-L-lysine:NAD+ oxidoreductase (L-lysine-forming) (EC 1.5.1.7), encoded by Cj0172c.
- H2O + L-saccharopine + NADP(+) <-> H(+) + 2-oxoglutarate + NADPH + L-lysinium(1+) in the intracellular. N6-(L-1,3-Dicarboxypropyl)-L-lysine:NADP+ oxidoreductase (L-lysine-forming) (EC 1.5.1.7, 1.5.1.8), encoded by Cj0172c.
- 2 H2O + Protein N6,N6,N6-trimethyl-L-lysine <-> N(6),N(6),N(6)-trimethyl-L-lysine + 2 protein polypeptide chain in the intracellular. R04313 (EC 3.4.-.-), encoded by Cj0463 or Cj0805.

Genes: Cj0172c, Cj0463, Cj0805

Subsystem: Lysine degradation